A KEGG organism pathway
Organism: Spiroplasma monobiae (Prokaryotes > Bacteria > Mycoplasmatota > Spiroplasma)
Projected from a reference pathway through KEGG orthologs, so not all of it need apply to this organism.
Only part of this genome's gene assignments is listed here.

## Reaction sequence 1
Step 1: alpha-D-Glucose => alpha-D-Glucose 6-phosphate. ATP + alpha-D-Glucose <=> ADP + alpha-D-Glucose 6-phosphate (R01786, EC 2.7.1.2). Catalysed by glucokinase: glk (SMONO_v1c01880), glk (SMONO_v1c05260).
Step 2: alpha-D-Glucose 6-phosphate <=> D-Fructose 6-phosphate (R13199, EC 5.3.1.9). Catalysed by glucose-6-phosphate isomerase: pgi (SMONO_v1c06170).
Step 3: D-Fructose 6-phosphate => D-Fructose 1,6-bisphosphate. ATP + D-Fructose 6-phosphate <=> ADP + D-Fructose 1,6-bisphosphate (R00756, EC 2.7.1.11). Catalysed by 6-phosphofructokinase 1: pfkA (SMONO_v1c01800).
Step 4: D-Fructose 1,6-bisphosphate <=> Glycerone phosphate + D-Glyceraldehyde 3-phosphate (R01068, EC 4.1.2.13). Catalysed by fructose-bisphosphate aldolase, class II: fbaA (SMONO_v1c07800).
Step 5: Glycerone phosphate <=> D-Glyceraldehyde 3-phosphate. D-Glyceraldehyde 3-phosphate <=> Glycerone phosphate (R01015, EC 5.3.1.1). Catalysed by triosephosphate isomerase (TIM): tpiA (SMONO_v1c01520).
Step 6: D-Glyceraldehyde 3-phosphate <=> 3-Phospho-D-glyceroyl phosphate. D-Glyceraldehyde 3-phosphate + Orthophosphate + NAD+ <=> 3-Phospho-D-glyceroyl phosphate + NADH + H+ (R01061, EC 1.2.1.12). Catalysed by glyceraldehyde 3-phosphate dehydrogenase (phosphorylating): gap (SMONO_v1c06770).
Step 7: 3-Phospho-D-glyceroyl phosphate <=> 3-Phospho-D-glycerate. ATP + 3-Phospho-D-glycerate <=> ADP + 3-Phospho-D-glyceroyl phosphate (R01512, EC 2.7.2.3). Catalysed by phosphoglycerate kinase: pgk (SMONO_v1c06750).
Step 8: 3-Phospho-D-glycerate <=> 2-Phospho-D-glycerate. 2-Phospho-D-glycerate <=> 3-Phospho-D-glycerate (R01518, EC 5.4.2.12). Catalysed by 2,3-bisphosphoglycerate-independent phosphoglycerate mutase: gpmI (SMONO_v1c01540).
Step 9: 2-Phospho-D-glycerate <=> Phosphoenolpyruvate. 2-Phospho-D-glycerate <=> Phosphoenolpyruvate + H2O (R00658, EC 4.2.1.11). Catalysed by enolase 1/2/3: eno (SMONO_v1c01760).
Step 10: Phosphoenolpyruvate => Pyruvate. ATP + Pyruvate <=> ADP + Phosphoenolpyruvate (R00200, EC 2.7.1.40). Catalysed by pyruvate kinase: pyk (SMONO_v1c01810).

## Reaction sequence 2
Step 1: Acetyl-CoA <=> Acetyl phosphate. Acetyl-CoA + Orthophosphate <=> CoA + Acetyl phosphate (R00230, EC 2.3.1.8). Catalysed by phosphate acetyltransferase: eutD (SMONO_v1c01270).
Step 2: Acetyl phosphate <=> Acetate. ATP + Acetate <=> ADP + Acetyl phosphate (R00315, EC 2.7.2.1). Catalysed by acetate kinase: ackA (SMONO_v1c01280).

## Reaction sequence 3 (genes listed for only part of it)
Step 1: CO2 + D-Ribulose 1,5-bisphosphate => 3-Phospho-D-glycerate. Reaction R00024.
Step 2: 3-Phospho-D-glycerate <=> 3-Phospho-D-glyceroyl phosphate. Reaction R01512 (pgk), as in step 7 of reaction sequence 1.
Step 3: 3-Phospho-D-glyceroyl phosphate <=> D-Glyceraldehyde 3-phosphate. Reaction R01061 (gap), as in step 6 of reaction sequence 1.
Step 4: D-Glyceraldehyde 3-phosphate <=> Glycerone phosphate. Reaction R01015 (tpiA), as in step 5 of reaction sequence 1.
Step 5: D-Glyceraldehyde 3-phosphate + Glycerone phosphate <=> D-Fructose 1,6-bisphosphate. Reaction R01068 (fbaA), as in step 4 of reaction sequence 1.
Step 6: D-Fructose 1,6-bisphosphate => D-Fructose 6-phosphate. D-Fructose 1,6-bisphosphate + H2O <=> D-Fructose 6-phosphate + Orthophosphate (R00762, EC 3.1.3.11). Catalysed by fructose-1,6-bisphosphatase II: glpX (SMONO_v1c02340).
Step 7: D-Fructose 6-phosphate + D-Glyceraldehyde 3-phosphate <=> D-Erythrose 4-phosphate + D-Xylulose 5-phosphate (R01067, EC 2.2.1.1). Catalysed by transketolase: tkt (SMONO_v1c04110).
Step 8: D-Erythrose 4-phosphate + Glycerone phosphate => Sedoheptulose 1,7-bisphosphate. Sedoheptulose 1,7-bisphosphate <=> Glycerone phosphate + D-Erythrose 4-phosphate (R01829, EC 4.1.2.13). Catalysed by fructose-bisphosphate aldolase, class II: fbaA.
Step 9: From the product of step 7: D-Erythrose 4-phosphate + D-Fructose 6-phosphate <=> Sedoheptulose 7-phosphate + D-Glyceraldehyde 3-phosphate. Reaction R08575.
Step 10: From the product of step 8: Sedoheptulose 1,7-bisphosphate => Sedoheptulose 7-phosphate. Reaction R01845.
Step 11: Sedoheptulose 7-phosphate + D-Glyceraldehyde 3-phosphate <=> D-Ribose 5-phosphate + D-Xylulose 5-phosphate (R01641, EC 2.2.1.1). Catalysed by transketolase: tkt.
Step 12: D-Ribose 5-phosphate <=> D-Ribulose 5-phosphate (R01056, EC 5.3.1.6). Catalysed by ribose 5-phosphate isomerase B: rpiB (SMONO_v1c00460).
Step 13: From the product of step 11: D-Xylulose 5-phosphate <=> D-Ribulose 5-phosphate. D-Ribulose 5-phosphate <=> D-Xylulose 5-phosphate (R01529, EC 5.1.3.1). Catalysed by ribulose-phosphate 3-epimerase: rpe (SMONO_v1c06580).
Step 14: D-Ribulose 5-phosphate => D-Ribulose 1,5-bisphosphate. Reaction R01523.

## Further reactions
* Glycine => Ammonia. Glycine + Tetrahydrofolate + NAD+ <=> 5,10-Methylenetetrahydrofolate + Ammonia + CO2 + NADH + H+ (R01221, EC 1.4.1.27). Catalysed by dihydrolipoyl dehydrogenase: pdhD (SMONO_v1c01260).
* Formate + Tetrahydrofolate => 10-Formyltetrahydrofolate. Tetrahydrofolate + Formate + ATP <=> ADP + Orthophosphate + 10-Formyltetrahydrofolate (R00943, EC 6.3.4.3). Catalysed by formate--tetrahydrofolate ligase: fhs (SMONO_v1c01480).
* 10-Formyltetrahydrofolate => 5,10-Methenyltetrahydrofolate. 5,10-Methenyltetrahydrofolate + H2O <=> 10-Formyltetrahydrofolate + H+ (R01655, EC 3.5.4.9). Catalysed by methylenetetrahydrofolate dehydrogenase (NADP+) / methenyltetrahydrofolate cyclohydrolase: folD (SMONO_v1c01470).
* 5,10-Methenyltetrahydrofolate => 5,10-Methylenetetrahydrofolate. 5,10-Methylenetetrahydrofolate + NADP+ <=> 5,10-Methenyltetrahydrofolate + NADPH (R01220, EC 1.5.1.5). Catalysed by methylenetetrahydrofolate dehydrogenase (NADP+) / methenyltetrahydrofolate cyclohydrolase: folD.
* Dihydrolipoylprotein => Lipoylprotein. Dihydrolipoylprotein + NAD+ <=> Lipoylprotein + NADH + H+ (R03815, EC 1.8.1.4). Catalysed by dihydrolipoyl dehydrogenase: pdhD.
* D-Ribose 5-phosphate <=> 5-Phospho-alpha-D-ribose 1-diphosphate. ATP + D-Ribose 5-phosphate <=> AMP + 5-Phospho-alpha-D-ribose 1-diphosphate (R01049, EC 2.7.6.1). Catalysed by ribose-phosphate pyrophosphokinase: prs (SMONO_v1c07990).
* Pyruvate => Acetyl-CoA. Pyruvate + CoA + NAD+ <=> Acetyl-CoA + CO2 + NADH + H+ (R00209, EC 1.2.1.104). Catalysed by pyruvate dehydrogenase E1 component subunit alpha: pdhA (SMONO_v1c01230); pyruvate dehydrogenase E1 component subunit beta: pdhB (SMONO_v1c01240); dihydrolipoyl dehydrogenase: pdhD; pyruvate dehydrogenase E2 component (dihydrolipoyllysine-residue acetyltransferase): pdhC (SMONO_v1c01250).
* D-Glyceraldehyde 3-phosphate => 3-Phospho-D-glycerate. D-Glyceraldehyde 3-phosphate + NADP+ + H2O <=> 3-Phospho-D-glycerate + NADPH + H+ (R01058, EC 1.2.1.9). Catalysed by glyceraldehyde-3-phosphate dehydrogenase (NADP+): gapN (SMONO_v1c06130).
* 2-Oxoglutarate => Succinyl-CoA. 2-Oxoglutarate + CoA + NAD+ <=> Succinyl-CoA + CO2 + NADH + H+ (R08549, EC 1.2.1.105). Catalysed by dihydrolipoyl dehydrogenase: pdhD.
* alpha-D-Glucose 6-phosphate <=> beta-D-Fructose 6-phosphate (R02740, EC 5.3.1.9). Catalysed by glucose-6-phosphate isomerase: pgi.

Name of this pathway: Carbon metabolism - Spiroplasma monobiae
KEGG pathway smoo01200
Class: Pathway map

Carbon metabolism is the most basic aspect of life. This map presents an overall view of central carbon metabolism, where the number of carbons is shown for each compound denoted by a circle, excluding a cofactor (CoA, CoM, THF, or THMPT) that is replaced by an asterisk. The map contains carbon utilization pathways of glycolysis (map00010), pentose phosphate pathway (map00030), and citrate cycle (map00020), and six known carbon fixation pathways (map00710 and map00720) as well as some pathways of methane metabolism (map00680). The six carbon fixation pathways are: (1) reductive pentose phosphate cycle (Calvin cycle) in plants and cyanobacteria that perform oxygenic photosynthesis, (2) reductive citrate cycle in photosynthetic green sulfur bacteria and some chemolithoautotrophs, (3) 3-hydroxypropionate bi-cycle in photosynthetic green nonsulfur bacteria, two variants of 4-hydroxybutyrate pathways in Crenarchaeota called (4) hydroxypropionate-hydroxybutyrate cycle and (5) dicarboxylate-hydroxybutyrate cycle, and (6) reductive acetyl-CoA pathway in methanogenic bacteria.

## Modules complete in this genome
* Glycolysis, core module involving three-carbon compounds (M00002)
* PRPP biosynthesis, ribose-5P => PRPP (M00005)
* Glycolysis (Embden-Meyerhof pathway), glucose => pyruvate (M00001)
* Phosphate acetyltransferase-acetate kinase pathway, acetyl-CoA => acetate (M00579)
* Pyruvate oxidation, pyruvate => acetyl-CoA (M00307)
